Metabolic pathways - Winmispira thermophila DSM 6192 (part 3 of 5)
KEGG pathway sta01100
Organism: Winmispira thermophila DSM 6192 (Prokaryotes > Bacteria > Spirochaetota > Winmispira)
Genes are placed on KEGG's reference pathway by orthology. The organism may not use every step.

[C5 isoprenoid biosynthesis, non-mevalonate pathway (module M00096, partly present)]
(6) 2-C-Methyl-D-erythritol 2,4-cyclodiphosphate <=> 1-Hydroxy-2-methyl-2-butenyl 4-diphosphate. 2-C-Methyl-D-erythritol 2,4-cyclodiphosphate + 2 Reduced ferredoxin <=> 1-Hydroxy-2-methyl-2-butenyl 4-diphosphate + H2O + 2 Oxidized ferredoxin (R08689, EC 1.17.7.1). Catalysed by (E)-4-hydroxy-3-methylbut-2-enyl-diphosphate synthase: STHERM_c12020. Alternatively: 1-Hydroxy-2-methyl-2-butenyl 4-diphosphate + H2O + Oxidized flavodoxin <=> 2-C-Methyl-D-erythritol 2,4-cyclodiphosphate + Reduced flavodoxin (R10859, EC 1.17.7.3). Catalysed by (E)-4-hydroxy-3-methylbut-2-enyl-diphosphate synthase: STHERM_c12020.
(7) 1-Hydroxy-2-methyl-2-butenyl 4-diphosphate <=> Isopentenyl diphosphate. 1-Hydroxy-2-methyl-2-butenyl 4-diphosphate + 2 Reduced ferredoxin + 2 H+ <=> Isopentenyl diphosphate + 2 Oxidized ferredoxin + H2O (R05884, EC 1.17.7.4). Catalysed by 4-hydroxy-3-methylbut-2-en-1-yl diphosphate reductase: STHERM_c17130.
(8) Isopentenyl diphosphate <=> Dimethylallyl diphosphate. Reaction R01123. No gene is listed for this step.

[Pimeloyl-ACP biosynthesis, BioC-BioH pathway, malonyl-ACP => pimeloyl-ACP (module M00572, partly present)]
(1) Malonyl-[acyl-carrier protein] <=> Malonyl-[acp] methyl ester. S-Adenosyl-L-methionine + Malonyl-[acyl-carrier protein] <=> S-Adenosyl-L-homocysteine + Malonyl-[acp] methyl ester (R09543, EC 2.1.1.197). Catalysed by malonyl-CoA O-methyltransferase: bioC (STHERM_c13280).
(2) Malonyl-[acp] methyl ester <=> 3-Ketoglutaryl-[acp] methyl ester. Malonyl-[acp] methyl ester + Malonyl-[acyl-carrier protein] <=> 3-Ketoglutaryl-[acp] methyl ester + CO2 + Acyl-carrier protein (R10115, EC 2.3.1.179). Catalysed by 3-oxoacyl-[acyl-carrier-protein] synthase II: STHERM_c21530.
(3) 3-Ketoglutaryl-[acp] methyl ester <=> 3-Hydroxyglutaryl-[acp] methyl ester. 3-Ketoglutaryl-[acp] methyl ester + NADPH + H+ <=> 3-Hydroxyglutaryl-[acp] methyl ester + NADP+ (R10116, EC 1.1.1.100). Catalysed by 3-oxoacyl-[acyl-carrier protein] reductase: STHERM_c00440, STHERM_c04220, STHERM_c11820, STHERM_c21540.
(4) 3-Hydroxyglutaryl-[acp] methyl ester <=> Enoylglutaryl-[acp] methyl ester. 3-Hydroxyglutaryl-[acp] methyl ester <=> Enoylglutaryl-[acp] methyl ester + H2O (R10117, EC 4.2.1.59). Catalysed by 3-hydroxyacyl-[acyl-carrier-protein] dehydratase: fabZ.
(5) Enoylglutaryl-[acp] methyl ester <=> Glutaryl-[acp] methyl ester. Reaction R10118. No gene is listed for this step.
(6) Glutaryl-[acp] methyl ester <=> 3-Ketopimeloyl-[acp] methyl ester. Glutaryl-[acp] methyl ester + Malonyl-[acyl-carrier protein] <=> 3-Ketopimeloyl-[acp] methyl ester + CO2 + Acyl-carrier protein (R10119, EC 2.3.1.179). Catalysed by 3-oxoacyl-[acyl-carrier-protein] synthase II: STHERM_c21530.
(7) 3-Ketopimeloyl-[acp] methyl ester <=> 3-Hydroxypimeloyl-[acp] methyl ester. 3-Ketopimeloyl-[acp] methyl ester + NADPH + H+ <=> 3-Hydroxypimeloyl-[acp] methyl ester + NADP+ (R10120, EC 1.1.1.100). Catalysed by 3-oxoacyl-[acyl-carrier protein] reductase: STHERM_c00440, STHERM_c04220, STHERM_c11820, STHERM_c21540.
(8) 3-Hydroxypimeloyl-[acp] methyl ester <=> Enoylpimeloyl-[acp] methyl ester. 3-Hydroxypimeloyl-[acp] methyl ester <=> Enoylpimeloyl-[acp] methyl ester + H2O (R10121, EC 4.2.1.59). Catalysed by 3-hydroxyacyl-[acyl-carrier-protein] dehydratase: fabZ.
(9) Enoylpimeloyl-[acp] methyl ester <=> Pimeloyl-[acyl-carrier protein] methyl ester. Reaction R10122. No gene is listed for this step.
(10) Pimeloyl-[acyl-carrier protein] methyl ester <=> Pimeloyl-[acyl-carrier protein]. Pimeloyl-[acyl-carrier protein] methyl ester + H2O <=> Pimeloyl-[acyl-carrier protein] + Methanol (R09725, EC 3.1.1.85). Catalysed by pimeloyl-[acyl-carrier protein] methyl ester esterase: STHERM_c13270.

[De novo pyrimidine biosynthesis, glutamine (+ PRPP) => UMP (module M00051, partly present)]
(1) L-Glutamine <=> Carbamoyl phosphate. 2 ATP + L-Glutamine + HCO3- + H2O <=> 2 ADP + Orthophosphate + L-Glutamate + Carbamoyl phosphate (R00575, EC 6.3.5.5). Catalysed by carbamoyl-phosphate synthase large subunit: STHERM_c07390; carbamoyl-phosphate synthase small subunit: STHERM_c07380.
(2) Carbamoyl phosphate <=> N-Carbamoyl-L-aspartate. Carbamoyl phosphate + L-Aspartate <=> Orthophosphate + N-Carbamoyl-L-aspartate (R01397, EC 2.1.3.2). Catalysed by aspartate carbamoyltransferase: STHERM_c07130.
(3) N-Carbamoyl-L-aspartate <=> (S)-Dihydroorotate. (S)-Dihydroorotate + H2O <=> N-Carbamoyl-L-aspartate (R01993, EC 3.5.2.3). Catalysed by dihydroorotase: STHERM_c19720.
(4) (S)-Dihydroorotate <=> Orotate. (S)-Dihydroorotate + Fumarate <=> Orotate + Succinate (R01867, EC 1.3.98.1). Catalysed by dihydroorotate dehydrogenase (fumarate): STHERM_c17710. Alternatively: (S)-Dihydroorotate + NAD+ <=> Orotate + H+ + NADH (R01869, EC 1.3.1.14). Catalysed by dihydroorotate dehydrogenase electron transfer subunit: STHERM_c20590; dihydroorotate dehydrogenase (NAD+) catalytic subunit: STHERM_c20600.
(5) Orotate + 5-Phospho-alpha-D-ribose 1-diphosphate <=> Orotidine 5'-phosphate. Orotidine 5'-phosphate + Diphosphate <=> Orotate + 5-Phospho-alpha-D-ribose 1-diphosphate (R01870, EC 2.4.2.10). Catalysed by uridine monophosphate synthetase: STHERM_c12740.
(6) Orotidine 5'-phosphate <=> UMP. Orotidine 5'-phosphate <=> UMP + CO2 (R00965, EC 4.1.1.23). Catalysed by uridine monophosphate synthetase: STHERM_c12740.

[Thiamine biosynthesis, prokaryotes, AIR (+ DXP/tyrosine) => TMP/TPP (module M00127, partly present)]
(1) Sulfur-carrier protein <=> Adenylyl-[sulfur-carrier protein]. Sulfur-carrier protein + ATP <=> Adenylyl-[sulfur-carrier protein] + Diphosphate (R07459, EC 2.7.7.73). Catalysed by sulfur carrier protein ThiS adenylyltransferase: STHERM_c01450.
(2) Adenylyl-[sulfur-carrier protein] <=> Thiocarboxy-[sulfur-carrier protein]. [Enzyme]-S-sulfanylcysteine + Adenylyl-[sulfur-carrier protein] + Reduced acceptor <=> AMP + Thiocarboxy-[sulfur-carrier protein] + [Enzyme]-cysteine + Acceptor (R07461, EC 2.8.1.4). Catalysed by tRNA uracil 4-sulfurtransferase: thiI (STHERM_c15880).
(3) New starting compound: L-Tyrosine <=> Iminoglycine. L-Tyrosine + S-Adenosyl-L-methionine + Reduced acceptor <=> Iminoglycine + 4-Cresol + 5'-Deoxyadenosine + L-Methionine + Acceptor (R10246, EC 4.1.99.19). Catalysed by 2-iminoacetate synthase: STHERM_c01460, STHERM_c18000.
(4) 1-Deoxy-D-xylulose 5-phosphate + Iminoglycine + Thiocarboxy-[sulfur-carrier protein] <=> 2-[(2R,5Z)-2-Carboxy-4-methylthiazol-5(2H)-ylidene]ethyl phosphate. 1-Deoxy-D-xylulose 5-phosphate + Iminoglycine + Thiocarboxy-[sulfur-carrier protein] <=> 2-[(2R,5Z)-2-Carboxy-4-methylthiazol-5(2H)-ylidene]ethyl phosphate + Sulfur-carrier protein + 2 H2O (R10247, EC 2.8.1.10). Catalysed by thiazole synthase: thiG (STHERM_c01470).
(5) 2-[(2R,5Z)-2-Carboxy-4-methylthiazol-5(2H)-ylidene]ethyl phosphate <=> 2-(2-Carboxy-4-methylthiazol-5-yl)ethyl phosphate. Reaction R09977. No gene is listed for this step.
(6) New starting compound: Aminoimidazole ribotide <=> 4-Amino-2-methyl-5-(phosphooxymethyl)pyrimidine. Aminoimidazole ribotide + S-Adenosyl-L-methionine <=> 4-Amino-2-methyl-5-(phosphooxymethyl)pyrimidine + 5'-Deoxyadenosine + L-Methionine + Formate + CO (R03472, EC 4.1.99.17). Catalysed by phosphomethylpyrimidine synthase: thiC (STHERM_c01430).
(7) 4-Amino-2-methyl-5-(phosphooxymethyl)pyrimidine <=> 4-Amino-5-hydroxymethyl-2-methylpyrimidine diphosphate. Reaction R04509. No gene is listed for this step.
(8) 4-Amino-5-hydroxymethyl-2-methylpyrimidine diphosphate + 2-(2-Carboxy-4-methylthiazol-5-yl)ethyl phosphate <=> Thiamin monophosphate. 4-Amino-5-hydroxymethyl-2-methylpyrimidine diphosphate + 2-(2-Carboxy-4-methylthiazol-5-yl)ethyl phosphate <=> Thiamin monophosphate + Diphosphate + CO2 (R10712, EC 2.5.1.3). Catalysed by thiamine-phosphate pyrophosphorylase: STHERM_c01440.
(9) Thiamin monophosphate <=> Thiamin diphosphate. Reaction R00617. No gene is listed for this step.

[Cobalamin biosynthesis, cobyrinate a,c-diamide => cobalamin (module M00122, partly present)]
(1) Cob(II)yrinate a,c diamide <=> Adenosyl cobyrinate a,c diamide. 2 ATP + 2 Cob(II)yrinate a,c diamide + [Reduced NADPH---hemoprotein reductase] <=> 2 Triphosphate + 2 Adenosyl cobyrinate a,c diamide + [Oxidized NADPH---hemoprotein reductase] (R12184, EC 2.5.1.17). Catalysed by cob(I)alamin adenosyltransferase: STHERM_c10130.
(2) Adenosyl cobyrinate a,c diamide <=> Adenosyl cobyrinate hexaamide. Reaction R05225. No gene is listed for this step.
(3) Adenosyl cobyrinate hexaamide <=> Adenosyl cobinamide. Reaction R07302. No gene is listed for this step.
(4) Adenosyl cobinamide <=> Adenosyl cobinamide phosphate. Adenosyl cobinamide + ATP <=> Adenosyl cobinamide phosphate + ADP (R05221, EC 2.7.1.156). Catalysed by adenosylcobinamide kinase / adenosylcobinamide-phosphate guanylyltransferase: STHERM_c07020. Alternatively: Adenosyl cobinamide + GTP <=> Adenosyl cobinamide phosphate + GDP (R06558, EC 2.7.1.156). Catalysed by adenosylcobinamide kinase / adenosylcobinamide-phosphate guanylyltransferase: STHERM_c07020.
(5) Adenosyl cobinamide phosphate <=> Adenosine-GDP-cobinamide. Adenosyl cobinamide phosphate + GTP <=> Adenosine-GDP-cobinamide + Diphosphate (R05222, EC 2.7.7.62). Catalysed by adenosylcobinamide kinase / adenosylcobinamide-phosphate guanylyltransferase: STHERM_c07020.
(6) New starting compound: Dimethylbenzimidazole <=> N1-(5-Phospho-alpha-D-ribosyl)-5,6-dimethylbenzimidazole. Nicotinate D-ribonucleotide + Dimethylbenzimidazole <=> Nicotinate + N1-(5-Phospho-alpha-D-ribosyl)-5,6-dimethylbenzimidazole + H+ (R04148, EC 2.4.2.21). Catalysed by nicotinate-nucleotide--dimethylbenzimidazole phosphoribosyltransferase: STHERM_c07010.
(7) N1-(5-Phospho-alpha-D-ribosyl)-5,6-dimethylbenzimidazole <=> alpha-Ribazole. Reaction R04594. No gene is listed for this step.
(8) Adenosine-GDP-cobinamide + alpha-Ribazole <=> Cobamide coenzyme. Cobamide coenzyme + GMP <=> Adenosine-GDP-cobinamide + alpha-Ribazole (R05223, EC 2.7.8.26). Catalysed by adenosylcobinamide-GDP ribazoletransferase: STHERM_c07000.

[Siroheme biosynthesis, glutamyl-tRNA => siroheme (module M00846, partly present)]
(1) L-Glutamyl-tRNA(Glu) <=> (S)-4-Amino-5-oxopentanoate. L-Glutamyl-tRNA(Glu) + NADPH + H+ <=> (S)-4-Amino-5-oxopentanoate + tRNA(Glu) + NADP+ (R04109, EC 1.2.1.70). Catalysed by glutamyl-tRNA reductase: STHERM_c16150.
(2) (S)-4-Amino-5-oxopentanoate <=> 5-Aminolevulinate. 5-Aminolevulinate <=> (S)-4-Amino-5-oxopentanoate (R02272, EC 5.4.3.8). Catalysed by glutamate-1-semialdehyde 2,1-aminomutase: STHERM_c16120.
(3) 5-Aminolevulinate <=> Porphobilinogen. 2 5-Aminolevulinate <=> Porphobilinogen + 2 H2O (R00036, EC 4.2.1.24). Catalysed by porphobilinogen synthase: STHERM_c16130.
(4) Porphobilinogen <=> Hydroxymethylbilane. Reaction R00084. No gene is listed for this step.
(5) Hydroxymethylbilane <=> Uroporphyrinogen III. Hydroxymethylbilane <=> Uroporphyrinogen III + H2O (R03165, EC 4.2.1.75). Catalysed by uroporphyrinogen III methyltransferase / synthase: hemD (STHERM_c16140).
(6) Uroporphyrinogen III <=> Precorrin 2. 2 S-Adenosyl-L-methionine + Uroporphyrinogen III <=> 2 S-Adenosyl-L-homocysteine + Precorrin 2 (R03194, EC 2.1.1.107). Catalysed by uroporphyrinogen III methyltransferase / synthase: hemD.
(7) Precorrin 2 <=> Sirohydrochlorin. Precorrin 2 + NAD+ <=> Sirohydrochlorin + NADH + H+ (R03947, EC 1.3.1.76). Catalysed by precorrin-2 dehydrogenase: STHERM_c16160.
(8) Sirohydrochlorin <=> Siroheme. Reaction R02864. No gene is listed for this step.

[Pyrimidine deoxyribonucleotide biosynthesis, UDP => dTTP (module M00938, partly present)]
(1) UDP <=> dUDP. Reaction R02018 (nrdJ), as in step 7 of module M00053.
(2) dUDP <=> dUTP. Reaction R02331 (STHERM_c17330), as in step 8 of module M00053.
(3) dUTP <=> dUMP. Reaction R02100. No gene is listed for this step.
(4) dUMP <=> dTMP. 5,10-Methylenetetrahydrofolate + dUMP + NADPH + H+ <=> Tetrahydrofolate + dTMP + NADP+ (R06613, EC 2.1.1.148). Catalysed by thymidylate synthase (FAD): STHERM_c22080.
(5) dTMP <=> dTDP. ATP + dTMP <=> ADP + dTDP (R02094, EC 2.7.4.9). Catalysed by dTMP kinase: STHERM_c11260.
(6) dTDP <=> dTTP. ATP + dTDP <=> ADP + dTTP (R02093, EC 2.7.4.6). Catalysed by nucleoside-diphosphate kinase: STHERM_c17330.

[Guanine ribonucleotide biosynthesis, IMP => GDP,GTP (module M00050, partly present)]
(1) IMP <=> Xanthosine 5'-phosphate. IMP + NAD+ + H2O <=> Xanthosine 5'-phosphate + NADH + H+ (R01130, EC 1.1.1.205). Catalysed by IMP dehydrogenase: STHERM_c10010.
(2) Xanthosine 5'-phosphate <=> GMP. ATP + Xanthosine 5'-phosphate + Ammonia <=> AMP + Diphosphate + GMP (R01230, EC 6.3.5.2). Catalysed by GMP synthase (glutamine-hydrolysing): STHERM_c10030. Alternatively: ATP + Xanthosine 5'-phosphate + L-Glutamine + H2O <=> AMP + Diphosphate + GMP + L-Glutamate (R01231, EC 6.3.5.2). Catalysed by GMP synthase (glutamine-hydrolysing): STHERM_c10030.
(3) GMP <=> GDP. Reaction R00332. No gene is listed for this step.
(4) GDP <=> GTP. ATP + GDP <=> ADP + GTP (R00330, EC 2.7.4.6). Catalysed by nucleoside-diphosphate kinase: STHERM_c17330.

[Glucuronate degradation, glucuronate => pyruvate + glyceraldehyde-3P (module M00061, partly present)]
(1) D-Glucuronate <=> D-Fructuronate (R01482, EC 5.3.1.12). Catalysed by glucuronate isomerase: STHERM_c04600.
(2) D-Fructuronate <=> D-Mannonate. Reaction R02454. No gene is listed for this step.
(3) D-Mannonate <=> 2-Dehydro-3-deoxy-D-gluconate. D-Mannonate <=> 2-Dehydro-3-deoxy-D-gluconate + H2O (R05606, EC 4.2.1.8). Catalysed by mannonate dehydratase: STHERM_c05600.
(4) 2-Dehydro-3-deoxy-D-gluconate <=> 2-Dehydro-3-deoxy-6-phospho-D-gluconate. ATP + 2-Dehydro-3-deoxy-D-gluconate <=> ADP + 2-Dehydro-3-deoxy-6-phospho-D-gluconate (R01541, EC 2.7.1.45). Catalysed by 2-dehydro-3-deoxygluconokinase: STHERM_c04320.
(5) 2-Dehydro-3-deoxy-6-phospho-D-gluconate <=> Pyruvate + D-Glyceraldehyde 3-phosphate. 2-Dehydro-3-deoxy-6-phospho-D-gluconate <=> D-Glyceraldehyde 3-phosphate + Pyruvate (R05605, EC 4.1.2.14). Catalysed by 2-dehydro-3-deoxyphosphogluconate aldolase / (4S)-4-hydroxy-2-oxoglutarate aldolase: STHERM_c04330.

[Adenine ribonucleotide degradation, AMP => Urate (module M00958, partly present)]
(1) AMP <=> IMP. Reaction R00181. No gene is listed for this step.
(2) IMP <=> Inosine. IMP + H2O <=> Inosine + Orthophosphate (R01126, EC 3.1.3.5). Catalysed by 5'/3'-nucleotidase: surE (STHERM_c12650).
(3) From the substrate of step 1: AMP <=> Adenosine. AMP + H2O <=> Adenosine + Orthophosphate (R00183, EC 3.1.3.5). Catalysed by 5'/3'-nucleotidase: surE.
(4) Adenosine <=> Inosine. Adenosine + H2O <=> Inosine + Ammonia (R01560, EC 3.5.4.4). Catalysed by adenosine deaminase: STHERM_c22540; purine-nucleoside/S-methyl-5'-thioadenosine phosphorylase / adenosine deaminase: STHERM_c10220.
(5) Inosine <=> Hypoxanthine. Inosine + Orthophosphate <=> Hypoxanthine + alpha-D-Ribose 1-phosphate (R01863, EC 2.4.2.1). Catalysed by purine-nucleoside phosphorylase: STHERM_c22230; purine-nucleoside/S-methyl-5'-thioadenosine phosphorylase / adenosine deaminase: STHERM_c10220.
(6) Hypoxanthine <=> Xanthine. Reaction R01768 or R01769. No gene is listed for this step.
(7) Xanthine <=> Urate. Reaction R02103 or R02107. No gene is listed for this step.

[C10-C20 isoprenoid biosynthesis, bacteria (module M00364, partly present)]
(1) Dimethylallyl diphosphate + Isopentenyl diphosphate <=> Geranyl diphosphate. Dimethylallyl diphosphate + Isopentenyl diphosphate <=> Diphosphate + Geranyl diphosphate (R01658, EC 2.5.1.1). Catalysed by geranylgeranyl diphosphate synthase, type I: STHERM_c17140.
(2) Geranyl diphosphate + Isopentenyl diphosphate <=> trans,trans-Farnesyl diphosphate. Geranyl diphosphate + Isopentenyl diphosphate <=> Diphosphate + trans,trans-Farnesyl diphosphate (R02003, EC 2.5.1.10). Catalysed by geranylgeranyl diphosphate synthase, type I: STHERM_c17140.
(3) trans,trans-Farnesyl diphosphate + Isopentenyl diphosphate <=> Geranylgeranyl diphosphate. trans,trans-Farnesyl diphosphate + Isopentenyl diphosphate <=> Diphosphate + Geranylgeranyl diphosphate (R02061, EC 2.5.1.29). Catalysed by geranylgeranyl diphosphate synthase, type I: STHERM_c17140.

[C1-unit interconversion, prokaryotes (module M00140, partly present)]
(1) Tetrahydrofolate <=> 5,10-Methylenetetrahydrofolate. 5,10-Methylenetetrahydrofolate + Glycine + H2O <=> Tetrahydrofolate + L-Serine (R00945, EC 2.1.2.1). Catalysed by glycine hydroxymethyltransferase: glyA (STHERM_c01700).
(2) 5,10-Methylenetetrahydrofolate <=> 5,10-Methenyltetrahydrofolate. 5,10-Methylenetetrahydrofolate + NADP+ <=> 5,10-Methenyltetrahydrofolate + NADPH (R01220, EC 1.5.1.5). Catalysed by methylenetetrahydrofolate dehydrogenase (NADP+) / methenyltetrahydrofolate cyclohydrolase: folD (STHERM_c09920).
(3) 5,10-Methenyltetrahydrofolate <=> 10-Formyltetrahydrofolate. 5,10-Methenyltetrahydrofolate + H2O <=> 10-Formyltetrahydrofolate + H+ (R01655, EC 3.5.4.9). Catalysed by methylenetetrahydrofolate dehydrogenase (NADP+) / methenyltetrahydrofolate cyclohydrolase: folD.
(4) 10-Formyltetrahydrofolate <=> Tetrahydrofolate. Reaction R00943. No gene is listed for this step.

[Pantothenate biosynthesis, valine/L-aspartate => pantothenate (module M00119, partly present)]
(1) L-Valine <=> 3-Methyl-2-oxobutanoic acid. Reaction R01214 (ilvE), as in step 5 of module M00019.
(2) 3-Methyl-2-oxobutanoic acid <=> 2-Dehydropantoate. 5,10-Methylenetetrahydrofolate + 3-Methyl-2-oxobutanoic acid + H2O <=> Tetrahydrofolate + 2-Dehydropantoate (R01226, EC 2.1.2.11). Catalysed by 3-methyl-2-oxobutanoate hydroxymethyltransferase: STHERM_c02110.
(3) 2-Dehydropantoate <=> (R)-Pantoate. Reaction R02472. No gene is listed for this step.
(4) New starting compound: L-Aspartate <=> beta-Alanine. L-Aspartate <=> beta-Alanine + CO2 (R00489, EC 4.1.1.11). Catalysed by aspartate 1-decarboxylase: STHERM_c02140.
(5) (R)-Pantoate + beta-Alanine <=> Pantothenate. Reaction R02473. No gene is listed for this step.

[Coenzyme A biosynthesis, pantothenate => CoA (module M00120, partly present)]
(1) Pantothenate <=> D-4'-Phosphopantothenate. Reaction R03018. No gene is listed for this step.
(2) D-4'-Phosphopantothenate <=> (R)-4'-Phosphopantothenoyl-L-cysteine. CTP + D-4'-Phosphopantothenate + L-Cysteine <=> CMP + Diphosphate + (R)-4'-Phosphopantothenoyl-L-cysteine (R04231, EC 6.3.2.5). Catalysed by phosphopantothenate---cysteine ligase (CTP): STHERM_c02130.
(3) (R)-4'-Phosphopantothenoyl-L-cysteine <=> Pantetheine 4'-phosphate. (R)-4'-Phosphopantothenoyl-L-cysteine <=> Pantetheine 4'-phosphate + CO2 (R03269, EC 4.1.1.36). Catalysed by phosphopantothenoylcysteine decarboxylase: STHERM_c02120.
(4) Pantetheine 4'-phosphate <=> Dephospho-CoA. ATP + Pantetheine 4'-phosphate <=> Diphosphate + Dephospho-CoA (R03035, EC 2.7.7.3). Catalysed by pantetheine-phosphate adenylyltransferase: STHERM_c10630.
(5) Dephospho-CoA <=> CoA. ATP + Dephospho-CoA <=> ADP + CoA (R00130, EC 2.7.1.24). Catalysed by dephospho-CoA kinase: STHERM_c02420.

[Isoleucine biosynthesis, pyruvate => 2-oxobutanoate (module M00535, partly present)]
(1) Pyruvate <=> (R)-2-Methylmalate. Reaction R07399. No gene is listed for this step.
(2) (R)-2-Methylmalate <=> 2-Methylmaleate. (R)-2-Methylmalate <=> 2-Methylmaleate + H2O (R03896, EC 4.2.1.35). Catalysed by 3-isopropylmalate/(R)-2-methylmalate dehydratase large subunit: STHERM_c01230, STHERM_c20900; 3-isopropylmalate/(R)-2-methylmalate dehydratase small subunit: STHERM_c01240, STHERM_c20890.
(3) 2-Methylmaleate <=> D-erythro-3-Methylmalate. 2-Methylmaleate + H2O <=> D-erythro-3-Methylmalate (R03898, EC 4.2.1.35). Catalysed by 3-isopropylmalate/(R)-2-methylmalate dehydratase large subunit: STHERM_c01230, STHERM_c20900; 3-isopropylmalate/(R)-2-methylmalate dehydratase small subunit: STHERM_c01240, STHERM_c20890.
(4) D-erythro-3-Methylmalate <=> 2-Oxobutanoate. 2-Oxobutanoate + CO2 + NADH + H+ <=> D-erythro-3-Methylmalate + NAD+ (R00994, EC 1.1.1.85). Catalysed by 3-isopropylmalate dehydrogenase: STHERM_c03940.

[GDP-D-Rha4N biosynthesis, Fru-6P => GDP-D-Rha4N (module M01006, partly present)]
(1) D-Fructose 6-phosphate <=> D-Mannose 6-phosphate. D-Mannose 6-phosphate <=> D-Fructose 6-phosphate (R00772, EC 5.3.1.8). Catalysed by mannose-6-phosphate isomerase: STHERM_c17490; mannose-1-phosphate guanylyltransferase / mannose-6-phosphate isomerase: STHERM_c01790.
(2) D-Mannose 6-phosphate <=> D-Mannose 1-phosphate. Reaction R01818. No gene is listed for this step.
(3) D-Mannose 1-phosphate <=> GDP-mannose. GTP + D-Mannose 1-phosphate <=> Diphosphate + GDP-mannose (R00885, EC 2.7.7.13). Catalysed by mannose-1-phosphate guanylyltransferase / mannose-6-phosphate isomerase: STHERM_c01790.
(4) GDP-mannose <=> GDP-4-dehydro-6-deoxy-D-mannose. Reaction R00888 (STHERM_c15740), as in step 1 of module M01016.
(5) GDP-4-dehydro-6-deoxy-D-mannose <=> GDP-4-amino-4,6-dideoxy-alpha-D-mannose. Reaction R10460. No gene is listed for this step.

[Methionine degradation (module M00035, partly present)]
(1) L-Methionine <=> S-Adenosyl-L-methionine. Orthophosphate + Diphosphate + S-Adenosyl-L-methionine <=> ATP + L-Methionine + H2O (R00177, EC 2.5.1.6). Catalysed by S-adenosylmethionine synthetase: metK (STHERM_c00130).
(2) S-Adenosyl-L-methionine <=> S-Adenosyl-L-homocysteine. Reaction R04858. No gene is listed for this step.
(3) S-Adenosyl-L-homocysteine <=> L-Homocysteine. S-Adenosyl-L-homocysteine + H2O <=> Adenosine + L-Homocysteine (R00192, EC 3.13.2.1). Catalysed by adenosylhomocysteinase: ahcY (STHERM_c00120).
(4) L-Serine + L-Homocysteine <=> L-Cystathionine. Reaction R01290. No gene is listed for this step.

[Glycogen degradation, glycogen => glucose-6P (module M00855, partly present)]
(1) Starch <=> D-Glucose 1-phosphate. Starch + Orthophosphate <=> Amylose + D-Glucose 1-phosphate (R02111, EC 2.4.1.1). Catalysed by glycogen phosphorylase: STHERM_c14440.
(2) D-Glucose 1-phosphate <=> D-Glucose 6-phosphate (R08639, EC 5.4.2.2). Catalysed by phosphoglucomutase: STHERM_c11950.

[Guanine ribonucleotide degradation, GMP => Urate (module M00959, partly present)]
(1) GMP <=> Guanosine. GMP + H2O <=> Guanosine + Orthophosphate (R01227, EC 3.1.3.5). Catalysed by 5'/3'-nucleotidase: surE.
(2) Guanosine <=> Guanine. Guanosine + Orthophosphate <=> Guanine + alpha-D-Ribose 1-phosphate (R02147, EC 2.4.2.1). Catalysed by purine-nucleoside phosphorylase: STHERM_c22230; purine-nucleoside/S-methyl-5'-thioadenosine phosphorylase / adenosine deaminase: STHERM_c10220.
(3) Guanine <=> Xanthine. Reaction R01676. No gene is listed for this step.
(4) Xanthine <=> Urate. Reaction R02103 or R02107. No gene is listed for this step.

[Further reactions]
* Fumarate <=> (S)-Malate. (S)-Malate <=> Fumarate + H2O (R01082, EC 4.2.1.2). Catalysed by fumarate hydratase, class II: STHERM_c20680.
* Pyruvate <=> Oxaloacetate. ATP + Pyruvate + HCO3- <=> ADP + Orthophosphate + Oxaloacetate (R00344, EC 6.4.1.1). Catalysed by pyruvate carboxylase subunit B: STHERM_c21570.
* 2-Oxoglutarate + Acetyl-CoA <=> (R)-2-Hydroxybutane-1,2,4-tricarboxylate. Acetyl-CoA + H2O + 2-Oxoglutarate <=> (R)-2-Hydroxybutane-1,2,4-tricarboxylate + CoA (R00271, EC 2.3.3.14). Catalysed by homocitrate synthase NifV: STHERM_c03410.
* 2-Oxoglutarate <=> L-Glutamate. L-Glutamate + NADP+ + H2O <=> 2-Oxoglutarate + Ammonia + NADPH + H+ (R00248, EC 1.4.1.13). Catalysed by glutamate synthase (NADPH) large chain: STHERM_c10240; glutamate synthase (NADPH) small chain: STHERM_c10250, STHERM_c12570.
* D-Erythrose 4-phosphate + Glycerone phosphate <=> Sedoheptulose 1,7-bisphosphate. Sedoheptulose 1,7-bisphosphate <=> Glycerone phosphate + D-Erythrose 4-phosphate (R01829, EC 4.1.2.13). Catalysed by fructose-bisphosphate aldolase, class II: STHERM_c07850.
* 5'-Methylthioadenosine <=> 5-Methylthio-D-ribose. 5'-Methylthioadenosine + H2O <=> Adenine + 5-Methylthio-D-ribose (R01401, EC 3.2.2.9). Catalysed by adenosylhomocysteine nucleosidase: STHERM_c12670.
* 5'-Methylthioadenosine <=> S-Methyl-5-thio-D-ribose 1-phosphate. 5'-Methylthioadenosine + Orthophosphate <=> Adenine + S-Methyl-5-thio-D-ribose 1-phosphate (R01402, EC 2.4.2.28). Catalysed by purine-nucleoside/S-methyl-5'-thioadenosine phosphorylase / adenosine deaminase: STHERM_c10220.
* Dolichyl phosphate D-mannose + [Protein]-L-serine <=> (Man)1 (Ser/Thr)1. Dolichyl phosphate D-mannose + [Protein]-L-serine <=> Dolichyl phosphate + G13027 (R07620, EC 2.4.1.109). Catalysed by dolichyl-phosphate-mannose-protein mannosyltransferase: STHERM_c17650.
* D-Glycerate <=> 2-Phospho-D-glycerate. D-Glycerate + ATP <=> 2-Phospho-D-glycerate + ADP (R08572, EC 2.7.1.165). Catalysed by glycerate 2-kinase: STHERM_c19830.
* L-Glutamate <=> L-Glutamyl-tRNA(Glu). tRNA(Glu) + L-Glutamate + ATP <=> L-Glutamyl-tRNA(Glu) + Diphosphate + AMP (R05578, EC 6.1.1.17). Catalysed by glutamyl-tRNA synthetase: STHERM_c14390.
* 2-Phosphoglycolate <=> Glycolate. 2-Phosphoglycolate + H2O <=> Glycolate + Orthophosphate (R01334, EC 3.1.3.18). Catalysed by phosphoglycolate phosphatase: STHERM_c17440.
* Glycine <=> Ammonia. Glycine + Tetrahydrofolate + NAD+ <=> 5,10-Methylenetetrahydrofolate + Ammonia + CO2 + NADH + H+ (R01221, EC 1.4.1.27). Catalysed by dihydrolipoyl dehydrogenase: STHERM_c14890; glycine cleavage system H protein: STHERM_c00100.
* 1,4-Dihydroxy-2-naphthoate + all-trans-Polyprenyl diphosphate <=> Demethylmenaquinol. all-trans-Polyprenyl diphosphate + 1,4-Dihydroxy-2-naphthoate <=> Demethylmenaquinol + Diphosphate + CO2 (R10757, EC 2.5.1.74). Catalysed by 1,4-dihydroxy-2-naphthoate polyprenyltransferase: STHERM_c19810.
* D-Xylulose <=> D-Xylulose 5-phosphate. ATP + D-Xylulose <=> ADP + D-Xylulose 5-phosphate (R01639, EC 2.7.1.17). Catalysed by xylulokinase: STHERM_c01350.
* trans-Cinnamate <=> cis-3-(3-Carboxyethenyl)-3,5-cyclohexadiene-1,2-diol. trans-Cinnamate + Oxygen + NADH + H+ <=> cis-3-(3-Carboxyethenyl)-3,5-cyclohexadiene-1,2-diol + NAD+ (R06783, EC 1.14.12.19). Catalysed by 3-phenylpropionate/trans-cinnamate dioxygenase ferredoxin component: STHERM_c05740.
* Oxaloacetate + Propanoyl-CoA <=> 2-Methylcitrate. 2-Methylcitrate + CoA <=> Propanoyl-CoA + Oxaloacetate + H2O (R00931, EC 2.3.3.5). Catalysed by 2-methylcitrate synthase: STHERM_c11610.
* (Z)-But-2-ene-1,2,3-tricarboxylate <=> (2S,3R)-3-Hydroxybutane-1,2,3-tricarboxylate. (2S,3R)-3-Hydroxybutane-1,2,3-tricarboxylate <=> (Z)-But-2-ene-1,2,3-tricarboxylate + H2O (R04425, EC 4.2.1.99). Catalysed by aconitate hydratase A / 2-methylisocitrate dehydratase: STHERM_c20740.
* L-Leucine <=> 4-Methyl-2-oxopentanoate. L-Leucine + 2-Oxoglutarate <=> 4-Methyl-2-oxopentanoate + L-Glutamate (R01090, EC 2.6.1.42). Catalysed by branched-chain amino acid aminotransferase: ilvE.
* 4-Methyl-2-oxopentanoate + Thiamin diphosphate <=> 3-Methyl-1-hydroxybutyl-ThPP + CO2 (R07601, EC 1.2.4.4). Catalysed by 2-oxoisovalerate dehydrogenase E1 component: STHERM_c08250, STHERM_c19760.
* 3-Methyl-1-hydroxybutyl-ThPP + Enzyme N6-(lipoyl)lysine <=> [Dihydrolipoyllysine-residue (2-methylpropanoyl)transferase] S-(3-methylbutanoyl)dihydrolipoyllysine + Thiamin diphosphate (R07602, EC 1.2.4.4). Catalysed by 2-oxoisovalerate dehydrogenase E1 component: STHERM_c08250, STHERM_c19760.
* Pyruvate <=> L-Alanine. L-Alanine + 2-Oxoglutarate <=> Pyruvate + L-Glutamate (R00258, EC 2.6.1.2). Catalysed by alanine-synthesizing transaminase: STHERM_c14400.
* Anthraniloyl-CoA <=> 2-Methylquinolin-4-ol. Anthraniloyl-CoA + 2 Malonyl-CoA <=> 2-Methylquinolin-4-ol + 3 CO2 + 3 CoA (R12049, EC 2.3.1.-). Catalysed by acyl carrier protein: STHERM_c10660.
* Indoleglycerol phosphate <=> Indole. Indoleglycerol phosphate <=> Indole + D-Glyceraldehyde 3-phosphate (R02340, EC 4.2.1.20). Catalysed by tryptophan synthase alpha chain: STHERM_c01850; tryptophan synthase beta chain: STHERM_c01840; tryptophan synthase beta chain: STHERM_c18760.
* (R)-Pantoate <=> (R)-4-Phosphopantoate. ATP + (R)-Pantoate <=> ADP + (R)-4-Phosphopantoate (R09378, EC 2.7.1.169). Catalysed by pantoate kinase: STHERM_c02170.
* (R)-4-Phosphopantoate <=> D-4'-Phosphopantothenate. ATP + (R)-4-Phosphopantoate + beta-Alanine <=> AMP + Diphosphate + D-4'-Phosphopantothenate (R09379, EC 6.3.2.36). Catalysed by 4-phosphopantoate---beta-alanine ligase: STHERM_c02160.
* Nitrogen <=> Ammonia. 16 ATP + Nitrogen + 8 Reduced ferredoxin + 8 H+ + 16 H2O <=> 16 Orthophosphate + 16 ADP + 8 Oxidized ferredoxin + 2 Ammonia + Hydrogen (R05185, EC 1.18.6.1). Catalysed by nitrogenase molybdenum-iron protein alpha chain: STHERM_c03500; nitrogenase iron protein NifH: STHERM_c03530; nitrogenase molybdenum-iron protein beta chain: STHERM_c03490.
* 7,8-Dihydroneopterin 3'-triphosphate <=> 6-Carboxy-5,6,7,8-tetrahydropterin. 7,8-Dihydroneopterin 3'-triphosphate + H2O <=> 6-Carboxy-5,6,7,8-tetrahydropterin + Acetaldehyde + Triphosphate (R09959, EC 4.1.2.50). Catalysed by 6-pyruvoyltetrahydropterin/6-carboxytetrahydropterin synthase: STHERM_c17560.
* 2,3,4,5-Tetrahydrodipicolinate <=> LL-2,6-Diaminoheptanedioate. LL-2,6-Diaminoheptanedioate + 2-Oxoglutarate <=> 2,3,4,5-Tetrahydrodipicolinate + L-Glutamate + H2O (R07613, EC 2.6.1.83). Catalysed by LL-diaminopimelate aminotransferase: STHERM_c17630.
* 5,10-Methylenetetrahydrofolate <=> 5-Methyltetrahydrofolate. 5-Methyltetrahydrofolate + NAD+ <=> 5,10-Methylenetetrahydrofolate + NADH + H+ (R07168, EC 1.5.1.54). Catalysed by methylenetetrahydrofolate reductase (NADH): STHERM_c21610.
* 2-Oxo-3-hydroxy-4-phosphobutanoate <=> O-Phospho-4-hydroxy-L-threonine. O-Phospho-4-hydroxy-L-threonine + 2-Oxoglutarate <=> 2-Oxo-3-hydroxy-4-phosphobutanoate + L-Glutamate (R05085, EC 2.6.1.52). Catalysed by phosphoserine aminotransferase: STHERM_c01500.
* Phosphoenolpyruvate <=> 3-Phosphonopyruvate (R00661, EC 5.4.2.9). Catalysed by phosphoenolpyruvate phosphomutase: STHERM_c15610.
* 3-Phosphonopyruvate <=> Phosphonoacetaldehyde. 3-Phosphonopyruvate <=> Phosphonoacetaldehyde + CO2 (R04053, EC 4.1.1.82). Catalysed by phosphonopyruvate decarboxylase: STHERM_c15600.
* Thiamin monophosphate <=> Thiamine. Thiamin monophosphate + H2O <=> Thiamine + Orthophosphate (R02135, EC 3.1.3.1, 3.1.3.100). Catalysed by alkaline phosphatase: STHERM_c12290; ribosome biogenesis GTPase / thiamine phosphate phosphatase: STHERM_c14850, yjeQ (STHERM_c17030).
